Path2Models BMID000000141952: Reactions with no subsystem (part 1 of 3)
Organism: Haemophilus influenzae F3047
362 reactions and 255 genes.

reaction | equation | compartment | EC | gene rule | PMID
citrate oxaloacetate-lyase (forming acetate from the pro-S carboxymethyl group of citrate) | citrate <-> acetate + oxaloacetate | intracellular | 4.1.3.6 | HICON_03070 or HICON_03080 or HICON_03090 or MetaCyc_GJ9O_24_MONOMER or MetaCyc_GJ9O_25_MONOMER or MetaCyc_GJ9O_26_MONOMER | -
O3-acetyl-L-serine:thiosulfate 2-amino-2-carboxyethyltransferase (reducing, L-cysteine-forming) | H(+) + thioredoxin + trioxidosulfanidosulfate(1-) + O-acetyl-L-serine zwitterion <-> thioredoxin disulfide + acetate + L-cysteine zwitterion + HSO(3)(-) | intracellular | 2.5.1.47, 2.5.1.49, 4.2.99.8 | HICON_01860 | -
MNXR20227_i | 6 H2O + a [citrate-lyase] (acetyl form) <-> 6 acetate + a [citrate-lyase] (thiol form) | intracellular | 3.1.2.16 | - | -
MNXR20224_i | acetate + ATP + a [citrate-lyase] (thiol form) <-> diphosphate(3-) + AMP + a [citrate-lyase] (acetyl form) | intracellular | 6.2.1.22 | MetaCyc_GJ9O_27_MONOMER | -
MNXR20228_i | oxaloacetate + a [citrate-lyase] (acetyl form) <-> a [citrate-lyase] (citryl form) | intracellular | 4.1.3.34 | MetaCyc_GJ9O_24_MONOMER or MetaCyc_GJ9O_25_MONOMER or MetaCyc_GJ9O_26_MONOMER | -
MNXR20229_i | citrate + a [citrate-lyase] (acetyl form) <-> a [citrate-lyase] (citryl form) + acetate | intracellular | 2.8.3.10 | MetaCyc_GJ9O_24_MONOMER or MetaCyc_GJ9O_25_MONOMER or MetaCyc_GJ9O_26_MONOMER | -
MNXR19391_i | S-acetylphosphopantotheine(2-) + a [citrate-lyase] (thiol form) <-> D-pantetheine 4'-phosphate + a [citrate-lyase] (acetyl form) | intracellular | 2.3.1.49 | - | -
MNXR63502_i | H(+) + ATP + molybdopterin(3-) <-> diphosphate(3-) + adenylyl-molybdopterin | intracellular | 2.7.7.75 | MetaCyc_GJ9O_892_MONOMER | -
adenylyl-molybdopterin:molybdate molybdate transferase (AMP-forming) | H(+) + molybdic acid + adenylyl-molybdopterin <-> 3 H(+) + AMP + H2O + MoO2-molybdopterin cofactor | intracellular | 2.10.1.1 | MetaCyc_GJ9O_1425_MONOMER | -
MNXR63860_i | H(+) + MoO2-molybdopterin cofactor + GTP <-> diphosphate(3-) + Mo(VI)-molybdopterin guanine dinucleotide | intracellular | 2.7.7.77 | MetaCyc_GJ9O_276_MONOMER or MetaCyc_GJ9O_283_MONOMER | -
MNXR24844_i | ATP + a tRNA precursor + 2 CTP(3-) <-> 3 diphosphate(3-) + a tRNA containing a 3' CCA end | intracellular | 2.7.7.72 | MetaCyc_GJ9O_1643_MONOMER | -
MNXR63945_i | H(+) + diphosphate(3-) + GTP <-> H(+) + guanosine 3'-diphosphate 5'-triphosphate + H2O | intracellular | 3.1.7.2 | MetaCyc_GJ9O_894_MONOMER | -
MNXR55232_i | 2-Amino-4-hydroxy-6-hydroxymethyl-7,8-dihydropteridine diphosphate + 4-(β-D-ribofuranosyl)aminobenzene-5'-phosphate <-> 2 H(+) + diphosphate(3-) + 7,8-H2pterin-6-yl-methyl-4-(β-D-ribofuranosyl)aminobenzene 5'-phosphate | intracellular | - | MetaCyc_GJ9O_1410_MONOMER | -
MNXR63932_i | H(+) + a 1,2-diacylglycerol-3-phosphate + CTP(3-) <-> diphosphate(3-) + a CDP-2,3,4-saturated-diacylglycerol | intracellular | 2.7.7.41 | MetaCyc_GJ9O_207_MONOMER | -
CTP:N-acylneuraminate cytidylyltransferase | diphosphate(3-) + CMP-N-acyl-beta-neuraminate <-> N-acylneuraminate + CTP(3-) | intracellular | 2.7.7.43 | MetaCyc_GJ9O_1293_MONOMER | -
MNXR9881_i | 2 H2O + CTP(3-) <-> H(+) + 2 H(+) + CMP + 2 phosphate | intracellular | 3.6.1.5 | - | -
MNXR24363_i | H2O + dCTP(3-) + an oxidized flavodoxin <-> a reduced flavodoxin + CTP(3-) | intracellular | - | - | -
MNXR24364_i | H2O + an oxidized flavodoxin + dUTP(3-) <-> UTP (3-) + a reduced flavodoxin | intracellular | - | - | -
MNXR24366_i | H2O + dGTP(3-) + an oxidized flavodoxin <-> a reduced flavodoxin + GTP | intracellular | - | - | -
MNXR24365_i | H2O + dATP + an oxidized flavodoxin <-> ATP + a reduced flavodoxin | intracellular | - | - | -
MNXR62120_i | H2O + 2'-deoxyribonucleoside triphosphate + an oxidized flavodoxin <-> a reduced flavodoxin + ribonucleoside triphosphate | intracellular | - | MetaCyc_GJ9O_69_MONOMER | -
MNXR49917_i | S-adenosyl-L-methionine + a reduced flavodoxin + a [formate C acetyltransferase]-glycine <-> a [formate C acetyltransferase]-glycin -2-yl radical + a flavodoxin semiquinone + 5'-deoxyadenosine + L-methionine zwitterion | intracellular | 1.97.1.4 | MetaCyc_GJ9O_652_MONOMER or MetaCyc_GJ9O_1061_MONOMER | -
MNXR20781_i | S-adenosyl-L-methionine + an inactive ribonucleoside triphosphate reductase <-> an active ribonucleoside triphosphate reductase + 5'-deoxyadenosine + L-methionine zwitterion | intracellular | 1.97.1.- | MetaCyc_GJ9O_1749_MONOMER | -
MNXR49040_i | H(+) + biotin + 2 5'-deoxyadenosine + 2 L-methionine zwitterion + an unsulfurated sulfur acceptor <-> dethiobiotin(1-) + 2 S-adenosyl-L-methionine + S-sulfanyl-[acceptor] | intracellular | 2.8.1.6 | MetaCyc_GJ9O_112_MONOMER | -
MNXR49618_i | an L-cysteine desulfurase + S-sulfanyl-[acceptor] <-> an [L-cysteine desulfurase]-S-sulfanyl-L-cysteine + a sulfur acceptor | intracellular | - | MetaCyc_GJ9O_853_MONOMER | -
MNXR24160_i | L-cysteine zwitterion + an L-cysteine desulfurase <-> L-alanine zwitterion + an [L-cysteine desulfurase]-S-sulfanyl-L-cysteine | intracellular | 2.8.1.7 | MetaCyc_GJ9O_853_MONOMER | -
MNXR22178_i | a carboxy-adenylated small subunit of molybdopterin synthase + an [L-cysteine desulfurase]-S-sulfanyl-L-cysteine <-> a thiocarboxylated small subunit of molybdopterin synthase + AMP + an L-cysteine desulfurase | intracellular | 2.8.1.11 | - | -
MNXR63500_i | 2 a small subunit of molybdopterin synthase + molybdopterin(3-) <-> 2 a thiocarboxylated small subunit of molybdopterin synthase + precursor Z + H2O | intracellular | 2.8.1.12 | MetaCyc_GJ9O_1208_MONOMER or MetaCyc_GJ9O_1209_MONOMER | -
MNXR9544_i | diphosphate(3-) + precursor Z <-> GTP | intracellular | 4.1.99.18 | MetaCyc_GJ9O_1206_MONOMER | -
MNXR37414_i | H(+) + a pimelyl-[acp] + L-alanine zwitterion <-> 8-amino-7-oxononanoic acid zwitterion + CO(2) + holo-[acyl-carrier protein] | intracellular | 2.3.1.47 | MetaCyc_GJ9O_1546_MONOMER | -
MNXR37890_i | H(+) + cis-vaccenate + holo-[acyl-carrier protein] <-> a cis-vaccenoyl-[acp] + H2O | intracellular | 3.1.2.14 | - | -
MNXR23894_i | H(+) + a cis-vaccen-2-enoyl-[acp] + NADPH <-> a cis-vaccenoyl-[acp] + NADP(+) | intracellular | - | - | -
MNXR5632_i | H(+) + oxalatosuccinate(3-) + NADPH <-> D-threo-isocitrate(3-) + NADP(+) | intracellular | 1.1.1.-, 1.1.1.42 | - | -
MNXR444_i | H2O + cis-aconitate(3-) <-> D-threo-isocitrate(3-) | intracellular | 4.2.1.3 | - | -
MNXR3069_i | D-threo-isocitrate(3-) + NADP(+) <-> CO(2) + 2-oxoglutarate + NADPH | intracellular | 1.1.1.42 | MetaCyc_GJ9O_135_MONOMER | -
2-Oxoglutarate dehydrogenase complex | CoA + 2-oxoglutarate + NAD(+) <-> NADH(2-) + CO(2) + succinyl-CoA(5-) | intracellular | 1.2.1.52, 1.2.4.2, 1.8.1.4, 2.3.1.61 | HICON_14390 or HICON_14400 or HICON_14660 | -
pyruvate:NAD+ 2-oxidoreductase (CoA-acetylating) | CoA + pyruvate + NAD(+) <-> NADH(2-) + CO(2) + acetyl-CoA(4-) | intracellular | 1.2.1.-, 1.2.1.51, 1.2.4.1, 1.8.1.4, 2.3.1.12 | HICON_12950 or HICON_14660 or HICON_14670 or HICON_14680 or MetaCyc_GJ9O_1246_MONOMER | -
Acetyl-CoA:carbon-dioxide ligase (ADP-forming) | acetyl-CoA(4-) + Carboxybiotin-carboxyl-carrier protein <-> malonyl-CoA(5-) + Holo-[carboxylase] | intracellular | 6.4.1.2 | HICON_04280 or HICON_04290 or HICON_10080 or HICON_14950 | -
biotin-carboxyl-carrier-protein:carbon-dioxide ligase (ADP-forming) | ATP + bicarbonate + Holo-[carboxylase] <-> Carboxybiotin-carboxyl-carrier protein + ADP + phosphate | intracellular | 6.3.4.14 | HICON_04280 or HICON_04290 or HICON_10080 or HICON_14950 | -
MNXR20687_i | acetoacetate + L-3-aminobutanoyl-CoA(3-) <-> acetyl-CoA(4-) + (5S)-5-amino-3-oxohexanoic acid zwitterion | intracellular | - | - | -
TDPFUCACTRANS-RXN.c | H(+) + CoA + dTDP-4-acetamido-4,6-dideoxy-D-galactose <-> dTDP-4-amino-4,6-dideoxy-D-galactose + acetyl-CoA(4-) | intracellular | 2.3.1.-, 2.3.1.210 | - | -
dTDP-4-amino-4,6-dideoxy-D-galactose:2-oxoglutarate aminotransferase | dTDP-4-amino-4,6-dideoxy-D-galactose + 2-oxoglutarate <-> dTDP-4-dehydro-6-deoxy-alpha-D-glucose + L-glutamate | intracellular | 2.6.1.-, 2.6.1.59 | - | -
MNXR38010_i | ATP + alpha-N-peptidyl-L-glutamate + L-glutamate <-> a [protein] α-L-glu-α-L-glu + ADP + phosphate | intracellular | 6.3.2.- | MetaCyc_GJ9O_1526_MONOMER | -
MNXR37110_i | ATP + an N10-formyl-tetrahydrofolate + L-glutamate <-> ADP + an N10-formyl-tetrahydrofolate + phosphate | intracellular | 6.3.2.17 | - | -
MNXR37935_i | a 5,10-methylene-tetrahydrofolate + ATP + L-glutamate <-> a 5,10-methylene-tetrahydrofolate + ADP + phosphate | intracellular | 6.3.2.17 | - | -
MNXR37108_i | a tetrahydrofolate-glutamate + ATP + L-glutamate <-> a tetrahydrofolate-glutamate + ADP + phosphate | intracellular | 6.3.2.17 | MetaCyc_GJ9O_1275_MONOMER | -
MNXR61852_i | H(+) + ADP + phosphate + malonyl-CoA <-> acetyl-CoA(4-) + ATP + bicarbonate | intracellular | 6.4.1.2 | MetaCyc_GJ9O_150_MONOMER | -
MNXR6776_i | oxaloacetate + phosphate <-> bicarbonate + phosphoenolpyruvate | intracellular | 4.1.1.31 | MetaCyc_GJ9O_1680_MONOMER | -
R07641 | 2 H(+) + carbamoyl phosphate(2-) + 2 ADP + phosphate <-> NH4(+) + 2 ATP + bicarbonate | intracellular | 6.3.4.16, 6.3.5.5 | - | -
MNXR20175_i | H(+) + a carboxylated-biotinylated [BCCP dimer] + ADP + phosphate <-> ATP + bicarbonate + a biotinylated [BCCP dimer] | intracellular | 6.3.4.14 | MetaCyc_GJ9O_150_MONOMER | -
MNXR22800_i | 2 a biotinylated [BCCP monomer] <-> a biotinylated [BCCP dimer] | intracellular | - | - | -
MNXR63875_i | a biotinylated [BCCP dimer] + malonyl-CoA <-> a carboxylated-biotinylated [BCCP dimer] + acetyl-CoA(4-) | intracellular | 6.4.1.2 | MetaCyc_GJ9O_1274_MONOMER | -
MNXR61851_i | CoA + acetoacetyl-CoA <-> 2 acetyl-CoA(4-) | intracellular | 2.3.1.9 | - | -
MNXR24111_i | CoA + a [pyruvate dehydrogenase E2 protein] N6-S-acetyldihydrolipoyl-L-lysine <-> a [pyruvate dehydrogenase E2 protein] N6-dihydrolipoyl-L-lysine + acetyl-CoA(4-) | intracellular | 2.3.1.12 | MetaCyc_GJ9O_1245_MONOMER | -
MNXR24110_i | H(+) + NADH(2-) + a [pyruvate dehydrogenase E2 protein] N6-lipoyl-L-lysine <-> a [pyruvate dehydrogenase E2 protein] N6-dihydrolipoyl-L-lysine + NAD(+) | intracellular | 1.8.1.4 | MetaCyc_GJ9O_1244_MONOMER | -
RXN-13158.c | NAD(+) + (2R,3S)-3-isopropylmalate(2-) <-> NADH(2-) + CO(2) + 4-methyl-2-oxopentanoate | intracellular | 1.1.1.85 | HICON_04130 or MetaCyc_GJ9O_135_MONOMER | -
2-oxoglutarate:[dihydrolipoyllysine-residue succinyltransferase]-lipoyllysine 2-oxidoreductase (decarboxylating, acceptor-succinylating) | 2 H(+) + 2-oxoglutarate + Enzyme N6-(lipoyl)lysine <-> CO(2) + [Dihydrolipoyllysine-residue succinyltransferase] S-succinyldihydrolipoyllysine | intracellular | 1.2.4.2 | HICON_14390 or HICON_14400 or HICON_14660 | -
MNXR63289_i | H(+) + 2-acetyllactate + an oxidized electron acceptor <-> CO(2) + butane-2,3-dione + AH2 | intracellular | - | - | -
succinate:acceptor oxidoreductase | AH2 + fumarate(2-) <-> succinate(2-) + an oxidized electron acceptor | intracellular | 1.3.99.1 | HICON_05690 or HICON_05700 or HICON_05710 or HICON_05720 or MetaCyc_GJ9O_294_MONOMER or MetaCyc_GJ9O_295_MONOMER | -
NADH:acceptor oxidoreductase | H(+) + NADH(2-) + an oxidized electron acceptor <-> AH2 + NAD(+) | intracellular | 1.6.99.3, 1.6.99.5 | MetaCyc_GJ9O_377_MONOMER | -
donor:hydrogen-peroxide oxidoreductase | 2 H2O + an oxidized electron acceptor <-> hydrogen peroxide + AH2 | intracellular | 1.11.1.16, 1.11.1.21, 1.11.1.7 | MetaCyc_GJ9O_194_MONOMER | -
MNXR63851_i | H2O + 2'-deoxyribonucleoside diphosphate + an oxidized electron acceptor <-> AH2 + ribonucleoside diphosphate | intracellular | 1.17.4.- | MetaCyc_GJ9O_1220_MONOMER or MetaCyc_GJ9O_1221_MONOMER | -
MNXR62402_i | CDP + AH2 <-> H2O + dCDP + an oxidized electron acceptor | intracellular | 1.17.4.- | MetaCyc_GJ9O_1220_MONOMER or MetaCyc_GJ9O_1221_MONOMER | -
MNXR62000_i | pyruvate + AH2 <-> (S)-lactate + an oxidized electron acceptor | intracellular | - | MetaCyc_GJ9O_1892_MONOMER | -
MNXR61999_i | (S)-lactate + 2 ferricytochrome c <-> 2 a reduced c-type cytochrome + pyruvate | intracellular | 1.1.2.3 | MetaCyc_GJ9O_1892_MONOMER | -
MNXR61449_i | 2 a reduced c-type cytochrome + L-glutamine residue <-> an ubiquinol + 2 ferricytochrome c | intracellular | 1.10.2.2 | - | -
MNXR63912_i | H(+) + NADH(2-) + L-glutamine residue <-> an ubiquinol + NAD(+) | intracellular | 1.6.5.3, 1.6.5.9 | MetaCyc_GJ9O_377_MONOMER | -
MNXR63948_i | (S)-dihydroorotate + L-glutamine residue <-> an ubiquinol + orotate | intracellular | 1.3.5.2, 1.3.99.11 | MetaCyc_GJ9O_1453_MONOMER | -
MNXR64189_i | succinate(2-) + L-glutamine residue <-> an ubiquinol + fumarate(2-) | intracellular | 1.3.5.1 | MetaCyc_GJ9O_293_MONOMER | -
MNXR62045_i | 5 H(+) + NADH(2-) + L-glutamine residue <-> 4 H(+) + an ubiquinol + NAD(+) | intracellular | 1.6.5.3 | MetaCyc_GJ9O_377_MONOMER or MetaCyc_GJ9O_1197_MONOMER | -
MNXR63940_i | nitrite + H2O + L-glutamine residue <-> an ubiquinol + nitrate | intracellular | 1.7.99.4 | MetaCyc_GJ9O_884_MONOMER | -
MNXR63900_i | L-glutamine residue + sn-glycerol 3-phosphate(2-) <-> an ubiquinol + glycerone phosphate | intracellular | 1.1.5.3 | - | -
MNXR55516_i | Ubiquinone-8 + sn-glycerol 3-phosphate(2-) <-> ubiquinol-8 + glycerone phosphate | intracellular | 1.1.5.3, 1.1.99.5 | MetaCyc_GJ9O_558_MONOMER | -
MNXR49865_i | glycerone phosphate + an electron-transfer-related quinol <-> an electron-transfer-related quinone + sn-glycerol 3-phosphate(2-) | intracellular | 1.1.5.3 | MetaCyc_GJ9O_424_MONOMER or MetaCyc_GJ9O_557_MONOMER or MetaCyc_GJ9O_559_MONOMER | -
MNXR49847_i | H(+) + an electron-transfer-related quinone + NADPH <-> NADP(+) + an electron-transfer-related quinol | intracellular | 1.6.5.10 | MetaCyc_GJ9O_489_MONOMER | -
MNXR49244_i | pyruvate + an electron-transfer-related quinol <-> an electron-transfer-related quinone + (R)-lactate | intracellular | 1.1.5.- | MetaCyc_GJ9O_1229_MONOMER | -
NADPH2:quinone oxidoreductase | a quinone + NADPH <-> NADP(+) + semiquinone | intracellular | 1.6.5.5 | MetaCyc_GJ9O_489_MONOMER | -
MNXR20718_i | an oxidized nitroaromatic compound + NADPH <-> a reduced nitroaromatic compound + NADP(+) | intracellular | 1.-.-.- | MetaCyc_GJ9O_1292_MONOMER | -
MNXR3146_i | H(+) + (S)-2-hydroxy-2-ethyl-3-oxobutanoate + NADPH <-> (2R,3R)-2,3-dihydroxy-3-methylpentanoate + NADP(+) | intracellular | 1.1.1.86 | MetaCyc_GJ9O_560_MONOMER | -
MNXR20331_i | H(+) + a trans-2-enoyl-[acyl-carrier protein] + NADPH <-> NADP(+) + a 2,3,4-saturated fatty acyl-[acp] | intracellular | 1.3.1.10 | MetaCyc_GJ9O_1136_MONOMER | -
MNXR20330_i | H(+) + NADH(2-) + a trans-2-enoyl-[acyl-carrier protein] <-> a 2,3,4-saturated fatty acyl-[acp] + NAD(+) | intracellular | 1.3.1.9 | MetaCyc_GJ9O_1136_MONOMER | -
MNXR36837_i | CO(2) + a 3-oxoacyl-[acp] + holo-[acyl-carrier protein] <-> a 2,3,4-saturated fatty acyl-[acp] + a malonyl-[acp] | intracellular | 2.3.1.41 | MetaCyc_GJ9O_1081_MONOMER or MetaCyc_GJ9O_1528_MONOMER | -
MNXR63931_i | a 1,2-diacylglycerol-3-phosphate + holo-[acyl-carrier protein] <-> 1-acyl-sn-glycerol 3-phosphate + a 2,3,4-saturated fatty acyl-[acp] | intracellular | 2.3.1.51 | MetaCyc_GJ9O_389_MONOMER | -
acyl-ACP:sn-glycerol-3-phosphate 1-O-acyltransferase | sn-glycerol 3-phosphate(2-) + acyl-[acyl-carrier protein] <-> 1-acyl-sn-glycerol 3-phosphate + holo-[acyl-carrier protein] | intracellular | 2.3.1.15 | MetaCyc_GJ9O_376_MONOMER | -
acyl-ACP:1-acyl-sn-glycerol-3-phosphate 2-O-acyltransferase | a 1,2-diacylglycerol-3-phosphate + holo-[acyl-carrier protein] <-> 1-acyl-sn-glycerol 3-phosphate + acyl-[acyl-carrier protein] | intracellular | 2.3.1.51 | MetaCyc_GJ9O_389_MONOMER | -
MNXR61508_i | CO(2) + a 3-oxoacyl-[acp] + holo-[acyl-carrier protein] <-> a malonyl-[acp] + acyl-[acyl-carrier protein] | intracellular | 2.3.1.41 | MetaCyc_GJ9O_1083_MONOMER | -
MNXR37885_i | CO(2) + a 3-oxo-palmitoyl-[acp] + holo-[acyl-carrier protein] <-> a myristoyl-[acp] + a malonyl-[acp] | intracellular | 2.3.1.41 | - | -
MNXR37201_i | holo-[acyl-carrier protein] + Kdo2-lipid A(6-) <-> (KDO)2-(lauroyl)-lipid IVA + a myristoyl-[acp] | intracellular | 2.3.1.- | MetaCyc_GJ9O_1041_MONOMER | -
MNXR37202_i | (KDO)2-(palmitoleoyl-myristoyl)-lipid A + holo-[acyl-carrier protein] <-> a myristoyl-[acp] + (KDO)2-(palmitoleoyl)-lipid IVA | intracellular | 2.3.1.- | MetaCyc_GJ9O_1041_MONOMER | -
MNXR37884_i | CO(2) + a 3-oxo-myristoyl-[acp] + holo-[acyl-carrier protein] <-> a dodecanoyl-[acp] + a malonyl-[acp] | intracellular | 2.3.1.41 | - | -
MNXR37883_i | CO(2) + a 3-oxo-dodecanoyl-[acp] + holo-[acyl-carrier protein] <-> a decanoyl-[acp] + a malonyl-[acp] | intracellular | 2.3.1.41 | - | -
MNXR37882_i | CO(2) + a 3-oxo-decanoyl-[acp] + holo-[acyl-carrier protein] <-> an octanoyl-[acp] + a malonyl-[acp] | intracellular | 2.3.1.41 | - | -
MNXR63989_i | an octanoyl-[acp] + lipoylprotein <-> a [lipoyl-carrier protein] N6-octanoyl-L-lysine + holo-[acyl-carrier protein] | intracellular | 2.3.1.181 | MetaCyc_GJ9O_29_MONOMER | -
MNXR63990_i | 2 5'-deoxyadenosine + 2 L-methionine zwitterion + a [lipoyl-carrier protein] N6-lipoyl-L-lysine <-> 2 S-adenosyl-L-methionine + a [lipoyl-carrier protein] N6-octanoyl-L-lysine + 2 hydrogen sulfide | intracellular | 2.8.1.8 | MetaCyc_GJ9O_28_MONOMER | -
MNXR63877_i | ATP + octanoate + lipoylprotein <-> diphosphate(3-) + AMP + a [lipoyl-carrier protein] N6-octanoyl-L-lysine | intracellular | - | - | -
MNXR62641_i | 2 H(+) + 2-Methyl-4-amino-5-hydroxymethylpyrimidine diphosphate + (R,Z)- 2-(2-carboxy-4-methylthiazol-5(2H)-ylidene)ethyl phosphate <-> diphosphate(3-) + CO(2) + thiamine(1+) monophosphate(2-) | intracellular | 2.5.1.3 | MetaCyc_GJ9O_751_MONOMER | -
R09094 | H(+) + formate <-> CO(2) + H2 | intracellular | - | MetaCyc_GJ9O_884_MONOMER | -
MNXR55224_i | H(+) + 1,4-dihydroxy-2-naphthoate + all-trans-Octaprenyl diphosphate <-> diphosphate(3-) + CO(2) + 2-demethylmenaquinol-8 | intracellular | 2.5.1.74 | MetaCyc_GJ9O_661_MONOMER | -
MNXR62640_i | 2 H(+) + 2-Methyl-4-amino-5-hydroxymethylpyrimidine diphosphate + 2-(2-carboxy-4-methylthiazol-5-yl)ethyl phosphate <-> diphosphate(3-) + CO(2) + thiamine(1+) monophosphate(2-) | intracellular | 2.5.1.3 | MetaCyc_GJ9O_751_MONOMER | -
MNXR24112_i | H(+) + pyruvate + a [pyruvate dehydrogenase E2 protein] N6-lipoyl-L-lysine <-> CO(2) + a [pyruvate dehydrogenase E2 protein] N6-S-acetyldihydrolipoyl-L-lysine | intracellular | 1.2.4.1 | - | -
MNXR37881_i | CO(2) + a 3-oxo-octanoyl-[acp] + holo-[acyl-carrier protein] <-> a malonyl-[acp] + a hexanoyl-[acp] | intracellular | 2.3.1.41 | - | -
MNXR37880_i | CO(2) + a 3-oxo-hexanoyl-[acp] + holo-[acyl-carrier protein] <-> a butyryl-[acp] + a malonyl-[acp] | intracellular | 2.3.1.41 | - | -
MNXR37931_i | a cis-Δ3-decenoyl-[acp] + a malonyl-[acp] <-> a 3-oxo-cis-Δ5-dodecenoyl-[acp] + CO(2) + holo-[acyl-carrier protein] | intracellular | - | MetaCyc_GJ9O_1528_MONOMER | -
MNXR24130_i | H(+) + a 3-oxo-cis-Δ5-dodecenoyl-[acp] + NADPH <-> a 3R-hydroxy cis Δ5-dodecenoyl-[acp] + NADP(+) | intracellular | 1.1.1.100 | MetaCyc_GJ9O_1083_MONOMER | -
MNXR24131_i | a trans-Δ3-cis-Δ5-dodecenoyl-[acp] + H2O <-> a 3R-hydroxy cis Δ5-dodecenoyl-[acp] | intracellular | 4.2.1.59 | MetaCyc_GJ9O_1402_MONOMER | -
MNXR23892_i | H(+) + a 3-oxo-cis-vaccenoyl-[acp] + NADPH <-> a (R)-3-hydroxy-cis-vaccenoyl-[acp] + NADP(+) | intracellular | 1.1.1.100 | - | -
MNXR23893_i | a (R)-3-hydroxy-cis-vaccenoyl-[acp] <-> a cis-vaccen-2-enoyl-[acp] + H2O | intracellular | 4.2.1.59 | - | -
MNXR23882_i | H(+) + NADPH + a 3-oxo-palmitoyl-[acp] <-> an (R)-3-hydroxypalmitoyl-[acp] + NADP(+) | intracellular | 1.1.1.100 | - | -
MNXR23878_i | H(+) + NADPH + a 3-oxo-myristoyl-[acp] <-> NADP(+) + an (3R)-3-hydroxymyristoyl-[acp] | intracellular | 1.1.1.100 | - | -
MNXR38093_i | H(+) + UDP-2,3-bis(3-hydroxytetradecanoyl)-D-glucosamine(2-) + holo-[acyl-carrier protein] <-> UDP-3-O-[(3R)-3-hydroxytetradecanoyl]-D-glucosamine(1-) + an (3R)-3-hydroxymyristoyl-[acp] | intracellular | 2.3.1.191 | MetaCyc_GJ9O_211_MONOMER | -
MNXR38095_i | UDP-N-acetyl-alpha-D-glucosamine(2-) + an (3R)-3-hydroxymyristoyl-[acp] <-> UDP-3-O-[(3R)-3-hydroxytetradecanoyl]-N-acetyl-alpha-D-glucosamine + holo-[acyl-carrier protein] | intracellular | 2.3.1.129 | MetaCyc_GJ9O_1835_MONOMER | -
MNXR47463_i | CO(2) + an acetoacetyl-[acp] + holo-[acyl-carrier protein] <-> acetyl-[acyl-carrier protein] + a malonyl-[acp] | intracellular | 2.3.1.41 | MetaCyc_GJ9O_1081_MONOMER or MetaCyc_GJ9O_1528_MONOMER | -
MNXR36778_i | a 3-oxo-cis-vaccenoyl-[acp] + CO(2) + holo-[acyl-carrier protein] <-> a palmitoleoyl-[acp] + a malonyl-[acp] | intracellular | 2.3.1.179 | MetaCyc_GJ9O_1528_MONOMER | -
MNXR37316_i | a 3-oxo-cis-Δ9-hexadecenoyl-[acp] + CO(2) + holo-[acyl-carrier protein] <-> a cis-Δ7-tetradecenoyl-[acp] + a malonyl-[acp] | intracellular | 2.3.1.41 | - | -
MNXR62388_i | a 3-oxo-glutaryl-[acp] methyl ester + CoA + CO(2) <-> a malonyl-[acp] + malonyl-CoA methyl ester | intracellular | 2.3.1.180 | MetaCyc_GJ9O_1081_MONOMER | -
MNXR37413_i | a 3-oxo-pimelyl-[acp] methyl ester + CO(2) + holo-[acyl-carrier protein] <-> a glutaryl-[acp] methyl ester + a malonyl-[acp] | intracellular | 2.3.1.41 | MetaCyc_GJ9O_1528_MONOMER | -
MNXR21508_i | H(+) + an enoylglutaryl-[acp] methyl ester + NADPH <-> a glutaryl-[acp] methyl ester + NADP(+) | intracellular | 1.3.1.10 | MetaCyc_GJ9O_1136_MONOMER | -
MNXR23874_i | H(+) + NADPH + a 3-oxo-dodecanoyl-[acp] <-> a (R)-3-hydroxydodecanoyl-[acp] + NADP(+) | intracellular | 1.1.1.100 | - | -
MNXR23871_i | H(+) + NADPH + a 3-oxo-decanoyl-[acp] <-> NADP(+) + an (R)-3-hydroxydecanoyl-[acp] | intracellular | 1.1.1.100 | - | -
FABAUNSATDEHYDR-RXN | an (R)-3-hydroxydecanoyl-[acp] <-> a trans-Δ2-decenoyl-[acp] + H2O | intracellular | - | MetaCyc_GJ9O_1402_MONOMER | -
MNXR20037_i | a cis-Δ3-decenoyl-[acp] <-> a trans-Δ2-decenoyl-[acp] | intracellular | 5.3.3.14 | MetaCyc_GJ9O_1402_MONOMER | -
MNXR23868_i | H(+) + NADPH + a 3-oxo-octanoyl-[acp] <-> a (R)-3-hydroxyoctanoyl-[acp] + NADP(+) | intracellular | 1.1.1.100 | - | -
MNXR23864_i | H(+) + NADPH + a 3-oxo-hexanoyl-[acp] <-> an (R)-3-hydroxyhexanoyl-[acp] + NADP(+) | intracellular | 1.1.1.100 | - | -
MNXR23932_i | H(+) + a 3-oxo-stearoyl-[acp] + NADPH <-> a (R)-3-hydroxystearoyl-[acp] + NADP(+) | intracellular | 1.1.1.100 | - | -